1528099.142 (emmamglass/ProbioticsAndWomensHealth): Phenylalanine, tyrosine and tryptophan biosynthesis
Organism: Lawsonella clevelandensis
17 reactions and 19 genes.
The model file names no subsystems; reactions are grouped by the subsystem or pathway that their identifiers have in BiGG, VMH, KEGG or MetaCyc, so a group may be only a fragment of its pathway.
Identifiers like cbq:AL705_07690 are KEGG genes, often of other species, which seem to stand in for this genome's matching genes.

1. Dahpsyn-Rxn.N (rxn38069_c), EC 2.5.1.54, 4.1.2.15
   H2O + Phosphoenolpyruvate + D-Erythrose4-phosphate → DAHP + Phosphate  (cytosol)
   Genes: cbq:AL705_07690

2. 3-Dehydroquinate-Synthase-Rxn.D (rxn32559_c), EC 4.2.3.4
   DAHP → Phosphate + 5-Dehydroquinate  (cytosol)
   Genes: cbq:AL705_00445

3. 3-DEHYDROQUINATE-DEHYDRATASE-RXN (rxn30580_c), EC 4.2.1.10
   5-Dehydroquinate ⇌ 3-Dehydroshikimate + H2O  (cytosol)
   Genes: cbq:AL705_00440

4. Shikimate 5-Dehydrogenase (rxn27110_c), EC 1.1.1.25, 1.1.1.282
   Shikimate + NADP ⇌ NADPH + H+ + 3-Dehydroshikimate  (cytosol)
   Genes: cbq:AL705_00460

5. 1-(2-Carboxyphenylamino)-1-deoxy-D-ribulose-5-phosphate (rxn33706_c), EC 4.1.1.48
   1-(2-carboxyphenylamino)-1-deoxyribulose 5-phosphate + H+ → H2O + CO2 + Indoleglycerol phosphate  (cytosol)
   Genes: cbq:AL705_07970

6. (1S,2R)-1-C-(Indol-3-Yl)Glycerol 3-Phosphate D-Glyceraldehyde-3-Phosphate-Lyase (rxn33281_c), EC 4.1.2.8, 4.2.1.20
   Indoleglycerol phosphate ⇌ indol + Glyceraldehyde3-phosphate  (cytosol)
   Genes: cbq:AL705_06360 or cbq:AL705_05395 or cbq:AL705_05390

7. L-Serine hydro-lyase (adding indoleglycerol-phosphate) (rxn30979_c), EC 4.2.1.122, 4.2.1.20
   L-Serine + indol → L-Tryptophan + H2O  (cytosol)
   Genes: cbq:AL705_06360 or cbq:AL705_05395 or cbq:AL705_05390

8. ATP:shikimate 3-phosphotransferase (rxn38710_c), EC 2.7.1.71
   ATP + Shikimate ⇌ 3-phosphoshikimate + ADP + H+  (cytosol)
   Genes: cbq:AL705_00450

9. 3-Phosphoshikimate 1-Carboxyvinyltransferase (rxn33166_c), EC 2.5.1.19
   Phosphoenolpyruvate + 3-phosphoshikimate → Phosphate + 5-O--1-Carboxyvinyl-3-phosphoshikimate  (cytosol)
   Genes: rhw:BFN03_04595

10. Chorismate Synthase (rxn32460_c), EC 4.2.3.5
   5-O--1-Carboxyvinyl-3-phosphoshikimate → Phosphate + Chorismate  (cytosol)
   Genes: cbq:AL705_00455 or brv:CFK39_00005

11. Chorismate Mutase (rxn33299_c), EC 5.4.99.5
   Chorismate → Prephenate  (cytosol)
   Genes: cbq:AL705_02275

12. Prephenate Dehydrogenase (rxn33078_c), EC 1.3.1.12
   NAD + Prephenate → p-hydroxyphenylpyruvate + NADH + CO2  (cytosol)
   Genes: nfa:NFA_2360

13. Prephenate Dehydratase (rxn33346_c), EC 4.2.1.51, 4.2.1.91
   H+ + Prephenate → H2O + CO2 + Phenylpyruvate  (cytosol)
   Genes: cbq:AL705_04335

14. ANS (rxn38043_c), EC 4.1.3.27
   L-Glutamine + Chorismate → Pyruvate + L-Glutamate + H+ + Anthranilate  (cytosol)
   Genes: max:MMALV_09310 or cbq:AL705_05375

15. ANPRT (rxn38274_c), EC 2.4.2.18
   Anthranilate + PRPP → N-5-phosphoribosyl-anthranilate + PPi + H+  (cytosol)
   Genes: daa:AKL17_1428 or cbq:AL705_05385

16. Chorismate Pyruvate-Lyase (Amino-Accepting; Anthranilate-Forming) (rxn32242_c), EC 4.1.3.27
   NH3 + Chorismate → H2O + Pyruvate + H+ + Anthranilate  (cytosol)
   Genes: max:MMALV_09310 or cbq:AL705_05375

17. L-Arogenate hydro-lyase (decarboxylating) (rxn19253_c), EC 4.2.1.51, 4.2.1.91
   Pretyrosine + H+ → H2O + CO2 + L-Phenylalanine  (cytosol)
   Genes: cbq:AL705_04335

Genes: cbq:AL705_00455, brv:CFK39_00005, cbq:AL705_06360, cbq:AL705_05395, cbq:AL705_05390, daa:AKL17_1428, cbq:AL705_05385, cbq:AL705_00440, cbq:AL705_07690, cbq:AL705_02275, cbq:AL705_00460, max:MMALV_09310, cbq:AL705_05375, cbq:AL705_00445, cbq:AL705_07970, cbq:AL705_00450, nfa:NFA_2360, cbq:AL705_04335, rhw:BFN03_04595